A KEGG organism pathway
Organism: Mesorhizobium sp. M9A.F.Ca.ET.002.03.1.2 (Prokaryotes > Bacteria > Alphaproteobacteria > Mesorhizobium)
The steps and any description are KEGG's general ones. This genome's genes are matched to them by orthology.

## Reactions
  (5S,6S)-6-Amino-5-hydroxycyclohexa-1,3-diene-1-carboxylate <=> (1R,6S)-6-Amino-5-oxocyclohex-2-ene-1-carboxylate (R09707, EC 5.3.3.17). Catalysed by trans-2,3-dihydro-3-hydroxyanthranilate isomerase: EJ066_15615, EJ066_26285.
  5-Methylphenazine-1-carboxylate => Pyocyanine. 5-Methylphenazine-1-carboxylate + NADH + Oxygen <=> Pyocyanine + NAD+ + CO2 + H2O (R11346, EC 1.14.13.218). Catalysed by 5-methylphenazine-1-carboxylate 1-monooxygenase: EJ066_25025.
  Phenazine-1-carboxylate => 1-Hydroxyphenazine. Phenazine-1-carboxylate + NADH + Oxygen + H+ <=> 1-Hydroxyphenazine + NAD+ + CO2 + H2O (R11578, EC 1.14.13.218). Catalysed by 5-methylphenazine-1-carboxylate 1-monooxygenase: EJ066_25025.

This pathway is Phenazine biosynthesis - Mesorhizobium sp. M9A.F.Ca.ET.002.03.1.2.
KEGG pathway mesm00405
Class: Metabolism > Biosynthesis of other secondary metabolites
